One subsystem of Path2Models BMID000000141616, a genome-scale metabolic model of Flavobacterium psychrophilum (strain JIP02/86 / ATCC 49511): 3 reactions and 2 genes.
The model assigns no subsystems; reactions are grouped by the KEGG pathway of their KEGG reaction, so a group may be only a fragment of its pathway. Arrows are two-way because the pipeline did not curate directions.

- CoA + 5-methyl-3-oxo-4-hexenoyl-CoA ⇌ acetyl-CoA(4-) + 3-methylbut-2-enoyl-CoA in the intracellular. 3-methylcrotonyl-CoA:acetyl-CoA C-acyltransferase (EC 2.3.1.16), encoded by FP1725.
- CoA + 7-methyl-3-oxooct-6-enoyl-CoA OK ⇌ acetyl-CoA(4-) + 5-methylhex-4-enoyl-CoA in the intracellular. 7-methyl-3-oxo-6-octenoyl-CoA:acetyl-CoA C-acyltransferase (EC 2.3.1.-, 2.3.1.16), encoded by FP1725.
- 4 H(+) + acetate + 7-methyl-3-oxooct-6-enoyl-CoA OK ⇌ 4 H(+) + 3-hydroxy-3-(4-methylpent-3-en-1-yl)glutaryl-CoA(5-) in the intracellular. 3-hydroxy-3-(4-methylpent-3-en-1-yl)glutaryl-CoA acetate-lyase (7-methyl-3-oxooct-6-enoyl-CoA-forming) (EC 4.1.3.26, 4.1.3.4), encoded by FP1821.

Subsystem: Geraniol degradation